AGORA2 Enterococcus faecalis ERV31: Peptide metabolism
Organism: Enterococcus faecalis ERV31
18 reactions and 2 genes.

1. Hydrolysis of L-alanyl-L-aspartate, EC 3.4.11.23
   L-alanyl-L-aspartate + Water <=> L-alanine + L-aspartate  (cytosol)
   Genes: HMPREF1332_RS10170 or HMPREF1332_RS05000

2. Hydrolysis of L-alanyl-L-glutamine, EC 3.4.11.23
   L-alanyl-L-glutamine + Water <=> L-alanine + L-glutamine  (cytosol)
   Genes: HMPREF1332_RS10170 or HMPREF1332_RS05000

3. Hydrolysis of L-alanyl-L-glutamate, EC 3.4.11.23
   L-alanyl-L-glutamate + Water <=> L-alanine + L-glutamate  (cytosol)
   Genes: HMPREF1332_RS10170 or HMPREF1332_RS05000

4. Hydrolysis of L-alanylglycine, EC 3.4.11.23
   L-alanylglycine + Water <=> L-alanine + Glycine  (cytosol)
   Genes: HMPREF1332_RS10170 or HMPREF1332_RS05000

5. Hydrolysis of L-alanyl-L-histidine, EC 3.4.11.23
   L-alanyl-L-histidine + Water <=> L-alanine + L-histidine  (cytosol)
   Genes: HMPREF1332_RS10170 or HMPREF1332_RS05000

6. Hydrolysis of L-alanyl-L-leucine, EC 3.4.11.23
   L-alanyl-L-leucine + Water <=> L-alanine + L-leucine  (cytosol)
   Genes: HMPREF1332_RS10170 or HMPREF1332_RS05000

7. Hydrolysis of L-alanyl-L-threonine, EC 3.4.11.23
   L-alanyl-L-threonine + Water <=> L-alanine + L-threonine  (cytosol)
   Genes: HMPREF1332_RS10170 or HMPREF1332_RS05000

8. Hydrolysis of L-methionyl-L-alanine, EC 3.4.11.23
   Water + L-methionyl-L-alanine <=> L-alanine + L-methionine  (cytosol)
   Genes: HMPREF1332_RS10170 or HMPREF1332_RS05000

9. Hydrolysis of Glycyl-L-methionine, EC 3.4.11.23
   Glycyl-L-methionine + Water <=> Glycine + L-methionine  (cytosol)
   Genes: HMPREF1332_RS10170 or HMPREF1332_RS05000

10. Hydrolysis of Glycyl-L-asparagine, EC 3.4.11.23
   Glycyl-L-asparagine + Water <=> L-asparagine + Glycine  (cytosol)
   Genes: HMPREF1332_RS10170 or HMPREF1332_RS05000

11. Hydrolysis of Glycyl-L-aspartate, EC 3.4.11.23
   Glycyl-L-aspartate + Water <=> L-aspartate + Glycine  (cytosol)
   Genes: HMPREF1332_RS10170 or HMPREF1332_RS05000

12. Hydrolysis of Glycyl-L-glutamine, EC 3.4.11.23
   Glycyl-L-glutamine + Water <=> L-glutamine + Glycine  (cytosol)
   Genes: HMPREF1332_RS10170 or HMPREF1332_RS05000

13. Hydrolysis of Glycyl-L-glutamate, EC 3.4.11.23
   Glycyl-L-glutamate + Water <=> L-glutamate + Glycine  (cytosol)
   Genes: HMPREF1332_RS10170 or HMPREF1332_RS05000

14. Hydrolysis of Glycylleucine, EC 3.4.11.2
   Glycylleucine + Water <=> Glycine + L-leucine  (cytosol)
   Genes: HMPREF1332_RS10170 or HMPREF1332_RS05000

15. Hydrolysis of Glycylphenylalanine, EC 3.4.11.2
   Glycylphenylalanine + Water <=> Glycine + L-phenylalanine  (cytosol)
   Genes: HMPREF1332_RS10170 or HMPREF1332_RS05000

16. Hydrolysis of Prolylglycine, EC 3.4.13.18
   Glycylproline + Water <=> Glycine + L-proline  (cytosol)
   Genes: HMPREF1332_RS10170 or HMPREF1332_RS05000

17. Hydrolysis of Glycyl-L-tyrosine, EC 3.4.11.23
   Glycyl-L-tyrosine + Water <=> Glycine + L-tyrosine  (cytosol)
   Genes: HMPREF1332_RS10170 or HMPREF1332_RS05000

18. Gly-Cys aminopeptidase
   Gly-Cys + Water => L-cysteine + Glycine  (cytosol)
   Genes: HMPREF1332_RS10170 or HMPREF1332_RS05000

Genes: HMPREF1332_RS10170, HMPREF1332_RS05000